Streptococcus gordonii str. Challis substr. CH1 (cgj-tang/MAMBO_MCMC_run): Tryptophan metabolism
Organism: Streptococcus gordonii str. Challis substr. CH1
5 reactions and 4 genes.
The model file names no subsystems; reactions are grouped by the subsystem or pathway that their identifiers have in BiGG, VMH, KEGG or MetaCyc, so a group may be only a fragment of its pathway.

1. 5-Hydroxy-L-tryptophan decarboxy-lyase (5HLTDL), EC 4.1.1.28
   5-hydroxy-L-tryptophan + H+ => CO2 + serotonin(1+)  (cytosol)
   Genes: g.1638.peg.1190

2. 5-Hydroxykynurenamine decarboxy-lyase (5HXKYNDCL), EC 4.1.1.28
   5-hydroxykynurenine + H+ => 5-Hydroxykynurenamine + CO2  (cytosol)
   Genes: g.1638.peg.1190

3. (1S,2R)-1-C-(indol-3-yl)glycerol 3-phosphate (TRPS3r), EC 4.2.1.20
   C-(3-Indolyl)-glycerol 3-phosphate <=> Glyceraldehyde 3-phosphate + Indole  (cytosol)
   Genes: 467705.8.peg.421 or (467705.8.peg.639 and 467705.8.peg.640)

4. Tryptophan synthase (indole), reversible (TRPS2r), EC 4.2.1.20
   Indole + L-serine <=> H2O + L-tryptophan  (cytosol)
   Genes: 467705.8.peg.421 or (467705.8.peg.639 and 467705.8.peg.640)

5. L-Tryptophan decarboxy-lyase (LTDCL), EC 4.1.1.28
   H+ + L-tryptophan => CO2 + tryptaminium  (cytosol)
   Genes: g.1638.peg.1190